Phycisphaera-mikurensis (paromita98/RECONSTRUCTION-OF-GENOME-SCALE-METABOLIC-MODEL): brassinolide biosynthesis II
Organism: Phycisphaera mikurensis
4 reactions.

1. 3beta-hydroxycholanate 3-dehydrogenase (NAD+) forming isoLCA (rxn41954_c0), EC 1.1.1.391
   NAD + Isolithocholate <-> H+ + NADH + 3-Oxo-5beta-cholanate  (cytosol)

2. 3beta-hydroxycholanate 3-dehydrogenase (NADP+) forming isoLCA (rxn42689_c0), EC 1.1.1.393
   NADP + Isolithocholate <-> H+ + NADPH + 3-Oxo-5beta-cholanate  (cytosol)

3. 3beta-hydroxycholanate 3-dehydrogenase (NAD+) forming isoDCA (rxn42927_c0)
   NAD + 3beta,12alpha-dihydroxy-5beta-cholan-24-oate <-> H+ + NADH + (5beta,12alpha)-12-hydroxy-3-oxocholan-24-oate  (cytosol)

4. 3beta-hydroxycholanate 3-dehydrogenase (NADP+) forming isoDCA (rxn48035_c0), EC 1.1.1.393
   NADP + 3beta,12alpha-dihydroxy-5beta-cholan-24-oate <-> H+ + NADPH + (5beta,12alpha)-12-hydroxy-3-oxocholan-24-oate  (cytosol)